# Microsomal triglyceride transfer protein large subunit (gene MTTP, UniProt P55157, HMDBP01619, locus 4q24) (part 18 of 35)

Organism: Homo sapiens

## Associated metabolites
TG(18:1(11Z)/18:3(6Z,9Z,12Z)/20:5(5Z,8Z,11Z,14Z,17Z)) (PMID 7545943); TG(18:1(11Z)/18:3(6Z,9Z,12Z)/22:5(7Z,10Z,13Z,16Z,19Z)) (PMID 7545943); TG(18:1(11Z)/18:3(6Z,9Z,12Z)/22:6(4Z,7Z,10Z,13Z,16Z,19Z)) (PMID 7545943); TG(18:1(11Z)/18:3(6Z,9Z,12Z)/O-18:0) (PMID 7545943); TG(18:1(11Z)/20:2n6/18:1(11Z)) (PMID 7545943); TG(18:1(11Z)/20:2n6/18:1(9Z)) (PMID 7545943); TG(18:1(11Z)/20:2n6/20:1(11Z)) (PMID 7545943); TG(18:1(11Z)/20:2n6/20:3(5Z,8Z,11Z)) (PMID 7545943); TG(18:1(11Z)/20:2n6/22:1(13Z)) (PMID 7545943); TG(18:1(11Z)/20:2n6/24:1(15Z)) (PMID 7545943); TG(18:1(11Z)/20:2n6/18:2(9Z,12Z)) (PMID 7545943); TG(18:1(11Z)/20:2n6/18:3(6Z,9Z,12Z)) (PMID 7545943); TG(18:1(11Z)/20:2n6/20:2n6) (PMID 7545943); TG(18:1(11Z)/20:2n6/20:3n6) (PMID 7545943); TG(18:1(11Z)/20:2n6/20:4(5Z,8Z,11Z,14Z)) (PMID 7545943); TG(18:1(11Z)/20:2n6/22:2(13Z,16Z)) (PMID 7545943); TG(18:1(11Z)/20:2n6/22:4(7Z,10Z,13Z,16Z)) (PMID 7545943); TG(18:1(11Z)/20:2n6/22:5(4Z,7Z,10Z,13Z,16Z)) (PMID 7545943); TG(18:1(11Z)/20:2n6/18:3(9Z,12Z,15Z)) (PMID 7545943); TG(18:1(11Z)/20:2n6/18:4(6Z,9Z,12Z,15Z)) (PMID 7545943); TG(18:1(11Z)/20:2n6/20:4(8Z,11Z,14Z,17Z)) (PMID 7545943); TG(18:1(11Z)/20:2n6/20:5(5Z,8Z,11Z,14Z,17Z)) (PMID 7545943); TG(18:1(11Z)/20:2n6/22:5(7Z,10Z,13Z,16Z,19Z)) (PMID 7545943); TG(18:1(11Z)/20:2n6/22:6(4Z,7Z,10Z,13Z,16Z,19Z)) (PMID 7545943); TG(18:1(11Z)/20:2n6/O-18:0) (PMID 7545943); TG(18:1(11Z)/20:3n6/18:1(11Z)) (PMID 7545943); TG(18:1(11Z)/20:3n6/18:1(9Z)) (PMID 7545943); TG(18:1(11Z)/20:3n6/20:1(11Z)) (PMID 7545943); TG(18:1(11Z)/20:3n6/20:3(5Z,8Z,11Z)) (PMID 7545943); TG(18:1(11Z)/20:3n6/22:1(13Z)) (PMID 7545943); TG(18:1(11Z)/20:3n6/24:1(15Z)) (PMID 7545943); TG(18:1(11Z)/20:3n6/18:2(9Z,12Z)) (PMID 7545943); TG(18:1(11Z)/20:3n6/18:3(6Z,9Z,12Z)) (PMID 7545943); TG(18:1(11Z)/20:3n6/20:2n6) (PMID 7545943); TG(18:1(11Z)/20:3n6/20:3n6) (PMID 7545943); TG(18:1(11Z)/20:3n6/20:4(5Z,8Z,11Z,14Z)) (PMID 7545943); TG(18:1(11Z)/20:3n6/22:2(13Z,16Z)) (PMID 7545943); TG(18:1(11Z)/20:3n6/22:4(7Z,10Z,13Z,16Z)) (PMID 7545943); TG(18:1(11Z)/20:3n6/22:5(4Z,7Z,10Z,13Z,16Z)) (PMID 7545943); TG(18:1(11Z)/20:3n6/18:3(9Z,12Z,15Z)) (PMID 7545943); TG(18:1(11Z)/20:3n6/18:4(6Z,9Z,12Z,15Z)) (PMID 7545943); TG(18:1(11Z)/20:3n6/20:4(8Z,11Z,14Z,17Z)) (PMID 7545943); TG(18:1(11Z)/20:3n6/20:5(5Z,8Z,11Z,14Z,17Z)) (PMID 7545943); TG(18:1(11Z)/20:3n6/22:5(7Z,10Z,13Z,16Z,19Z)) (PMID 7545943); TG(18:1(11Z)/20:3n6/22:6(4Z,7Z,10Z,13Z,16Z,19Z)) (PMID 7545943); TG(18:1(11Z)/20:3n6/O-18:0) (PMID 7545943); TG(18:1(11Z)/20:4(5Z,8Z,11Z,14Z)/18:1(11Z)) (PMID 7545943); TG(18:1(11Z)/20:4(5Z,8Z,11Z,14Z)/18:1(9Z)) (PMID 7545943); TG(18:1(11Z)/20:4(5Z,8Z,11Z,14Z)/20:1(11Z)) (PMID 7545943); TG(18:1(11Z)/20:4(5Z,8Z,11Z,14Z)/20:3(5Z,8Z,11Z)) (PMID 7545943); TG(18:1(11Z)/20:4(5Z,8Z,11Z,14Z)/22:1(13Z)) (PMID 7545943); TG(18:1(11Z)/20:4(5Z,8Z,11Z,14Z)/24:1(15Z)) (PMID 7545943); TG(18:1(11Z)/20:4(5Z,8Z,11Z,14Z)/18:2(9Z,12Z)) (PMID 7545943); TG(18:1(11Z)/20:4(5Z,8Z,11Z,14Z)/18:3(6Z,9Z,12Z)) (PMID 7545943); TG(18:1(11Z)/20:4(5Z,8Z,11Z,14Z)/20:2n6) (PMID 7545943); TG(18:1(11Z)/20:4(5Z,8Z,11Z,14Z)/20:3n6) (PMID 7545943); TG(18:1(11Z)/20:4(5Z,8Z,11Z,14Z)/20:4(5Z,8Z,11Z,14Z)) (PMID 7545943); TG(18:1(11Z)/20:4(5Z,8Z,11Z,14Z)/22:2(13Z,16Z)) (PMID 7545943); TG(18:1(11Z)/20:4(5Z,8Z,11Z,14Z)/22:4(7Z,10Z,13Z,16Z)) (PMID 7545943); TG(18:1(11Z)/20:4(5Z,8Z,11Z,14Z)/22:5(4Z,7Z,10Z,13Z,16Z)) (PMID 7545943); TG(18:1(11Z)/20:4(5Z,8Z,11Z,14Z)/18:3(9Z,12Z,15Z)) (PMID 7545943); TG(18:1(11Z)/20:4(5Z,8Z,11Z,14Z)/18:4(6Z,9Z,12Z,15Z)) (PMID 7545943); TG(18:1(11Z)/20:4(5Z,8Z,11Z,14Z)/20:4(8Z,11Z,14Z,17Z)) (PMID 7545943); TG(18:1(11Z)/20:4(5Z,8Z,11Z,14Z)/20:5(5Z,8Z,11Z,14Z,17Z)) (PMID 7545943); TG(18:1(11Z)/20:4(5Z,8Z,11Z,14Z)/22:5(7Z,10Z,13Z,16Z,19Z)) (PMID 7545943); TG(18:1(11Z)/20:4(5Z,8Z,11Z,14Z)/22:6(4Z,7Z,10Z,13Z,16Z,19Z)) (PMID 7545943); TG(18:1(11Z)/20:4(5Z,8Z,11Z,14Z)/O-18:0) (PMID 7545943); TG(18:1(11Z)/22:2(13Z,16Z)/18:1(11Z)) (PMID 7545943); TG(18:1(11Z)/22:2(13Z,16Z)/18:1(9Z)) (PMID 7545943); TG(18:1(11Z)/22:2(13Z,16Z)/20:1(11Z)) (PMID 7545943); TG(18:1(11Z)/22:2(13Z,16Z)/20:3(5Z,8Z,11Z)) (PMID 7545943); TG(18:1(11Z)/22:2(13Z,16Z)/22:1(13Z)) (PMID 7545943); TG(18:1(11Z)/22:2(13Z,16Z)/24:1(15Z)) (PMID 7545943); TG(18:1(11Z)/22:2(13Z,16Z)/18:2(9Z,12Z)) (PMID 7545943); TG(18:1(11Z)/22:2(13Z,16Z)/18:3(6Z,9Z,12Z)) (PMID 7545943); TG(18:1(11Z)/22:2(13Z,16Z)/20:2n6) (PMID 7545943); TG(18:1(11Z)/22:2(13Z,16Z)/20:3n6) (PMID 7545943); TG(18:1(11Z)/22:2(13Z,16Z)/20:4(5Z,8Z,11Z,14Z)) (PMID 7545943); TG(18:1(11Z)/22:2(13Z,16Z)/22:2(13Z,16Z)) (PMID 7545943); TG(18:1(11Z)/22:2(13Z,16Z)/22:4(7Z,10Z,13Z,16Z)) (PMID 7545943); TG(18:1(11Z)/22:2(13Z,16Z)/22:5(4Z,7Z,10Z,13Z,16Z)) (PMID 7545943); TG(18:1(11Z)/22:2(13Z,16Z)/18:3(9Z,12Z,15Z)) (PMID 7545943); TG(18:1(11Z)/22:2(13Z,16Z)/18:4(6Z,9Z,12Z,15Z)) (PMID 7545943); TG(18:1(11Z)/22:2(13Z,16Z)/20:4(8Z,11Z,14Z,17Z)) (PMID 7545943); TG(18:1(11Z)/22:2(13Z,16Z)/20:5(5Z,8Z,11Z,14Z,17Z)) (PMID 7545943); TG(18:1(11Z)/22:2(13Z,16Z)/22:5(7Z,10Z,13Z,16Z,19Z)) (PMID 7545943); TG(18:1(11Z)/22:2(13Z,16Z)/22:6(4Z,7Z,10Z,13Z,16Z,19Z)) (PMID 7545943); TG(18:1(11Z)/22:2(13Z,16Z)/O-18:0) (PMID 7545943); TG(18:1(11Z)/22:4(7Z,10Z,13Z,16Z)/18:1(11Z)) (PMID 7545943); TG(18:1(11Z)/22:4(7Z,10Z,13Z,16Z)/18:1(9Z)) (PMID 7545943); TG(18:1(11Z)/22:4(7Z,10Z,13Z,16Z)/20:1(11Z)) (PMID 7545943); TG(18:1(11Z)/22:4(7Z,10Z,13Z,16Z)/20:3(5Z,8Z,11Z)) (PMID 7545943); TG(18:1(11Z)/22:4(7Z,10Z,13Z,16Z)/22:1(13Z)) (PMID 7545943); TG(18:1(11Z)/22:4(7Z,10Z,13Z,16Z)/24:1(15Z)) (PMID 7545943); TG(18:1(11Z)/22:4(7Z,10Z,13Z,16Z)/18:2(9Z,12Z)) (PMID 7545943); TG(18:1(11Z)/22:4(7Z,10Z,13Z,16Z)/18:3(6Z,9Z,12Z)) (PMID 7545943); TG(18:1(11Z)/22:4(7Z,10Z,13Z,16Z)/20:2n6) (PMID 7545943); TG(18:1(11Z)/22:4(7Z,10Z,13Z,16Z)/20:3n6) (PMID 7545943); TG(18:1(11Z)/22:4(7Z,10Z,13Z,16Z)/20:4(5Z,8Z,11Z,14Z)) (PMID 7545943); TG(18:1(11Z)/22:4(7Z,10Z,13Z,16Z)/22:2(13Z,16Z)) (PMID 7545943); TG(18:1(11Z)/22:4(7Z,10Z,13Z,16Z)/22:4(7Z,10Z,13Z,16Z)) (PMID 7545943); TG(18:1(11Z)/22:4(7Z,10Z,13Z,16Z)/22:5(4Z,7Z,10Z,13Z,16Z)) (PMID 7545943); TG(18:1(11Z)/22:4(7Z,10Z,13Z,16Z)/18:3(9Z,12Z,15Z)) (PMID 7545943); TG(18:1(11Z)/22:4(7Z,10Z,13Z,16Z)/18:4(6Z,9Z,12Z,15Z)) (PMID 7545943); TG(18:1(11Z)/22:4(7Z,10Z,13Z,16Z)/20:4(8Z,11Z,14Z,17Z)) (PMID 7545943); TG(18:1(11Z)/22:4(7Z,10Z,13Z,16Z)/20:5(5Z,8Z,11Z,14Z,17Z)) (PMID 7545943); TG(18:1(11Z)/22:4(7Z,10Z,13Z,16Z)/22:5(7Z,10Z,13Z,16Z,19Z)) (PMID 7545943); TG(18:1(11Z)/22:4(7Z,10Z,13Z,16Z)/22:6(4Z,7Z,10Z,13Z,16Z,19Z)) (PMID 7545943); TG(18:1(11Z)/22:4(7Z,10Z,13Z,16Z)/O-18:0) (PMID 7545943); TG(18:1(11Z)/22:5(4Z,7Z,10Z,13Z,16Z)/18:1(11Z)) (PMID 7545943); TG(18:1(11Z)/22:5(4Z,7Z,10Z,13Z,16Z)/18:1(9Z)) (PMID 7545943); TG(18:1(11Z)/22:5(4Z,7Z,10Z,13Z,16Z)/20:1(11Z)) (PMID 7545943); TG(18:1(11Z)/22:5(4Z,7Z,10Z,13Z,16Z)/20:3(5Z,8Z,11Z)) (PMID 7545943); TG(18:1(11Z)/22:5(4Z,7Z,10Z,13Z,16Z)/22:1(13Z)) (PMID 7545943); TG(18:1(11Z)/22:5(4Z,7Z,10Z,13Z,16Z)/24:1(15Z)) (PMID 7545943); TG(18:1(11Z)/22:5(4Z,7Z,10Z,13Z,16Z)/18:2(9Z,12Z)) (PMID 7545943); TG(18:1(11Z)/22:5(4Z,7Z,10Z,13Z,16Z)/18:3(6Z,9Z,12Z)) (PMID 7545943); TG(18:1(11Z)/22:5(4Z,7Z,10Z,13Z,16Z)/20:2n6) (PMID 7545943); TG(18:1(11Z)/22:5(4Z,7Z,10Z,13Z,16Z)/20:3n6) (PMID 7545943); TG(18:1(11Z)/22:5(4Z,7Z,10Z,13Z,16Z)/20:4(5Z,8Z,11Z,14Z)) (PMID 7545943); TG(18:1(11Z)/22:5(4Z,7Z,10Z,13Z,16Z)/22:2(13Z,16Z)) (PMID 7545943); TG(18:1(11Z)/22:5(4Z,7Z,10Z,13Z,16Z)/22:4(7Z,10Z,13Z,16Z)) (PMID 7545943); TG(18:1(11Z)/22:5(4Z,7Z,10Z,13Z,16Z)/22:5(4Z,7Z,10Z,13Z,16Z)) (PMID 7545943); TG(18:1(11Z)/22:5(4Z,7Z,10Z,13Z,16Z)/18:3(9Z,12Z,15Z)) (PMID 7545943); TG(18:1(11Z)/22:5(4Z,7Z,10Z,13Z,16Z)/18:4(6Z,9Z,12Z,15Z)) (PMID 7545943); TG(18:1(11Z)/22:5(4Z,7Z,10Z,13Z,16Z)/20:4(8Z,11Z,14Z,17Z)) (PMID 7545943); TG(18:1(11Z)/22:5(4Z,7Z,10Z,13Z,16Z)/20:5(5Z,8Z,11Z,14Z,17Z)) (PMID 7545943); TG(18:1(11Z)/22:5(4Z,7Z,10Z,13Z,16Z)/22:5(7Z,10Z,13Z,16Z,19Z)) (PMID 7545943); TG(18:1(11Z)/22:5(4Z,7Z,10Z,13Z,16Z)/22:6(4Z,7Z,10Z,13Z,16Z,19Z)) (PMID 7545943); TG(18:1(11Z)/22:5(4Z,7Z,10Z,13Z,16Z)/O-18:0) (PMID 7545943); TG(18:1(11Z)/18:3(9Z,12Z,15Z)/18:1(11Z)) (PMID 7545943); TG(18:1(11Z)/18:3(9Z,12Z,15Z)/18:1(9Z)) (PMID 7545943); TG(18:1(11Z)/18:3(9Z,12Z,15Z)/20:1(11Z)) (PMID 7545943); TG(18:1(11Z)/18:3(9Z,12Z,15Z)/20:3(5Z,8Z,11Z)) (PMID 7545943); TG(18:1(11Z)/18:3(9Z,12Z,15Z)/22:1(13Z)) (PMID 7545943); TG(18:1(11Z)/18:3(9Z,12Z,15Z)/24:1(15Z)) (PMID 7545943); TG(18:1(11Z)/18:3(9Z,12Z,15Z)/18:2(9Z,12Z)) (PMID 7545943); TG(18:1(11Z)/18:3(9Z,12Z,15Z)/18:3(6Z,9Z,12Z)) (PMID 7545943); TG(18:1(11Z)/18:3(9Z,12Z,15Z)/20:2n6) (PMID 7545943); TG(18:1(11Z)/18:3(9Z,12Z,15Z)/20:3n6) (PMID 7545943); TG(18:1(11Z)/18:3(9Z,12Z,15Z)/20:4(5Z,8Z,11Z,14Z)) (PMID 7545943); TG(18:1(11Z)/18:3(9Z,12Z,15Z)/22:2(13Z,16Z)) (PMID 7545943); TG(18:1(11Z)/18:3(9Z,12Z,15Z)/22:4(7Z,10Z,13Z,16Z)) (PMID 7545943); TG(18:1(11Z)/18:3(9Z,12Z,15Z)/22:5(4Z,7Z,10Z,13Z,16Z)) (PMID 7545943); TG(18:1(11Z)/18:3(9Z,12Z,15Z)/18:3(9Z,12Z,15Z)) (PMID 7545943); TG(18:1(11Z)/18:3(9Z,12Z,15Z)/18:4(6Z,9Z,12Z,15Z)) (PMID 7545943); TG(18:1(11Z)/18:3(9Z,12Z,15Z)/20:4(8Z,11Z,14Z,17Z)) (PMID 7545943); TG(18:1(11Z)/18:3(9Z,12Z,15Z)/20:5(5Z,8Z,11Z,14Z,17Z)) (PMID 7545943); TG(18:1(11Z)/18:3(9Z,12Z,15Z)/22:5(7Z,10Z,13Z,16Z,19Z)) (PMID 7545943); TG(18:1(11Z)/18:3(9Z,12Z,15Z)/22:6(4Z,7Z,10Z,13Z,16Z,19Z)) (PMID 7545943); TG(18:1(11Z)/18:3(9Z,12Z,15Z)/O-18:0) (PMID 7545943); TG(18:1(11Z)/18:4(6Z,9Z,12Z,15Z)/18:1(11Z)) (PMID 7545943); TG(18:1(11Z)/18:4(6Z,9Z,12Z,15Z)/18:1(9Z)) (PMID 7545943); TG(18:1(11Z)/18:4(6Z,9Z,12Z,15Z)/20:1(11Z)) (PMID 7545943); TG(18:1(11Z)/18:4(6Z,9Z,12Z,15Z)/20:3(5Z,8Z,11Z)) (PMID 7545943); TG(18:1(11Z)/18:4(6Z,9Z,12Z,15Z)/22:1(13Z)) (PMID 7545943); TG(18:1(11Z)/18:4(6Z,9Z,12Z,15Z)/24:1(15Z)) (PMID 7545943); TG(18:1(11Z)/18:4(6Z,9Z,12Z,15Z)/18:2(9Z,12Z)) (PMID 7545943); TG(18:1(11Z)/18:4(6Z,9Z,12Z,15Z)/18:3(6Z,9Z,12Z)) (PMID 7545943); TG(18:1(11Z)/18:4(6Z,9Z,12Z,15Z)/20:2n6) (PMID 7545943); TG(18:1(11Z)/18:4(6Z,9Z,12Z,15Z)/20:3n6) (PMID 7545943); TG(18:1(11Z)/18:4(6Z,9Z,12Z,15Z)/20:4(5Z,8Z,11Z,14Z)) (PMID 7545943); TG(18:1(11Z)/18:4(6Z,9Z,12Z,15Z)/22:2(13Z,16Z)) (PMID 7545943); TG(18:1(11Z)/18:4(6Z,9Z,12Z,15Z)/22:4(7Z,10Z,13Z,16Z)) (PMID 7545943); TG(18:1(11Z)/18:4(6Z,9Z,12Z,15Z)/22:5(4Z,7Z,10Z,13Z,16Z)) (PMID 7545943); TG(18:1(11Z)/18:4(6Z,9Z,12Z,15Z)/18:3(9Z,12Z,15Z)) (PMID 7545943); TG(18:1(11Z)/18:4(6Z,9Z,12Z,15Z)/18:4(6Z,9Z,12Z,15Z)) (PMID 7545943); TG(18:1(11Z)/18:4(6Z,9Z,12Z,15Z)/20:4(8Z,11Z,14Z,17Z)) (PMID 7545943); TG(18:1(11Z)/18:4(6Z,9Z,12Z,15Z)/20:5(5Z,8Z,11Z,14Z,17Z)) (PMID 7545943); TG(18:1(11Z)/18:4(6Z,9Z,12Z,15Z)/22:5(7Z,10Z,13Z,16Z,19Z)) (PMID 7545943); TG(18:1(11Z)/18:4(6Z,9Z,12Z,15Z)/22:6(4Z,7Z,10Z,13Z,16Z,19Z)) (PMID 7545943); TG(18:1(11Z)/18:4(6Z,9Z,12Z,15Z)/O-18:0) (PMID 7545943); TG(18:1(11Z)/20:4(8Z,11Z,14Z,17Z)/18:1(11Z)) (PMID 7545943); TG(18:1(11Z)/20:4(8Z,11Z,14Z,17Z)/18:1(9Z)) (PMID 7545943); TG(18:1(11Z)/20:4(8Z,11Z,14Z,17Z)/20:1(11Z)) (PMID 7545943); TG(18:1(11Z)/20:4(8Z,11Z,14Z,17Z)/20:3(5Z,8Z,11Z)) (PMID 7545943); TG(18:1(11Z)/20:4(8Z,11Z,14Z,17Z)/22:1(13Z)) (PMID 7545943); TG(18:1(11Z)/20:4(8Z,11Z,14Z,17Z)/24:1(15Z)) (PMID 7545943); TG(18:1(11Z)/20:4(8Z,11Z,14Z,17Z)/18:2(9Z,12Z)) (PMID 7545943); TG(18:1(11Z)/20:4(8Z,11Z,14Z,17Z)/18:3(6Z,9Z,12Z)) (PMID 7545943); TG(18:1(11Z)/20:4(8Z,11Z,14Z,17Z)/20:2n6) (PMID 7545943); TG(18:1(11Z)/20:4(8Z,11Z,14Z,17Z)/20:3n6) (PMID 7545943); TG(18:1(11Z)/20:4(8Z,11Z,14Z,17Z)/20:4(5Z,8Z,11Z,14Z)) (PMID 7545943); TG(18:1(11Z)/20:4(8Z,11Z,14Z,17Z)/22:2(13Z,16Z)) (PMID 7545943); TG(18:1(11Z)/20:4(8Z,11Z,14Z,17Z)/22:4(7Z,10Z,13Z,16Z)) (PMID 7545943); TG(18:1(11Z)/20:4(8Z,11Z,14Z,17Z)/22:5(4Z,7Z,10Z,13Z,16Z)) (PMID 7545943); TG(18:1(11Z)/20:4(8Z,11Z,14Z,17Z)/18:3(9Z,12Z,15Z)) (PMID 7545943); TG(18:1(11Z)/20:4(8Z,11Z,14Z,17Z)/18:4(6Z,9Z,12Z,15Z)) (PMID 7545943); TG(18:1(11Z)/20:4(8Z,11Z,14Z,17Z)/20:4(8Z,11Z,14Z,17Z)) (PMID 7545943); TG(18:1(11Z)/20:4(8Z,11Z,14Z,17Z)/20:5(5Z,8Z,11Z,14Z,17Z)) (PMID 7545943); TG(18:1(11Z)/20:4(8Z,11Z,14Z,17Z)/22:5(7Z,10Z,13Z,16Z,19Z)) (PMID 7545943); TG(18:1(11Z)/20:4(8Z,11Z,14Z,17Z)/22:6(4Z,7Z,10Z,13Z,16Z,19Z)) (PMID 7545943); TG(18:1(11Z)/20:4(8Z,11Z,14Z,17Z)/O-18:0) (PMID 7545943); TG(18:1(11Z)/20:5(5Z,8Z,11Z,14Z,17Z)/18:1(11Z)) (PMID 7545943); TG(18:1(11Z)/20:5(5Z,8Z,11Z,14Z,17Z)/18:1(9Z)) (PMID 7545943); TG(18:1(11Z)/20:5(5Z,8Z,11Z,14Z,17Z)/20:1(11Z)) (PMID 7545943); TG(18:1(11Z)/20:5(5Z,8Z,11Z,14Z,17Z)/20:3(5Z,8Z,11Z)) (PMID 7545943); TG(18:1(11Z)/20:5(5Z,8Z,11Z,14Z,17Z)/22:1(13Z)) (PMID 7545943); TG(18:1(11Z)/20:5(5Z,8Z,11Z,14Z,17Z)/24:1(15Z)) (PMID 7545943); TG(18:1(11Z)/20:5(5Z,8Z,11Z,14Z,17Z)/18:2(9Z,12Z)) (PMID 7545943); TG(18:1(11Z)/20:5(5Z,8Z,11Z,14Z,17Z)/18:3(6Z,9Z,12Z)) (PMID 7545943); TG(18:1(11Z)/20:5(5Z,8Z,11Z,14Z,17Z)/20:2n6) (PMID 7545943); TG(18:1(11Z)/20:5(5Z,8Z,11Z,14Z,17Z)/20:3n6) (PMID 7545943); TG(18:1(11Z)/20:5(5Z,8Z,11Z,14Z,17Z)/20:4(5Z,8Z,11Z,14Z)) (PMID 7545943); TG(18:1(11Z)/20:5(5Z,8Z,11Z,14Z,17Z)/22:2(13Z,16Z)) (PMID 7545943); TG(18:1(11Z)/20:5(5Z,8Z,11Z,14Z,17Z)/22:4(7Z,10Z,13Z,16Z)) (PMID 7545943); TG(18:1(11Z)/20:5(5Z,8Z,11Z,14Z,17Z)/22:5(4Z,7Z,10Z,13Z,16Z)) (PMID 7545943); TG(18:1(11Z)/20:5(5Z,8Z,11Z,14Z,17Z)/18:3(9Z,12Z,15Z)) (PMID 7545943); TG(18:1(11Z)/20:5(5Z,8Z,11Z,14Z,17Z)/18:4(6Z,9Z,12Z,15Z)) (PMID 7545943); TG(18:1(11Z)/20:5(5Z,8Z,11Z,14Z,17Z)/20:4(8Z,11Z,14Z,17Z)) (PMID 7545943); TG(18:1(11Z)/20:5(5Z,8Z,11Z,14Z,17Z)/20:5(5Z,8Z,11Z,14Z,17Z)) (PMID 7545943); TG(18:1(11Z)/20:5(5Z,8Z,11Z,14Z,17Z)/22:5(7Z,10Z,13Z,16Z,19Z)) (PMID 7545943); TG(18:1(11Z)/20:5(5Z,8Z,11Z,14Z,17Z)/22:6(4Z,7Z,10Z,13Z,16Z,19Z)) (PMID 7545943); TG(18:1(11Z)/20:5(5Z,8Z,11Z,14Z,17Z)/O-18:0) (PMID 7545943); TG(18:1(11Z)/22:5(7Z,10Z,13Z,16Z,19Z)/18:1(11Z)) (PMID 7545943); TG(18:1(11Z)/22:5(7Z,10Z,13Z,16Z,19Z)/18:1(9Z)) (PMID 7545943); TG(18:1(11Z)/22:5(7Z,10Z,13Z,16Z,19Z)/20:1(11Z)) (PMID 7545943); TG(18:1(11Z)/22:5(7Z,10Z,13Z,16Z,19Z)/20:3(5Z,8Z,11Z)) (PMID 7545943); TG(18:1(11Z)/22:5(7Z,10Z,13Z,16Z,19Z)/22:1(13Z)) (PMID 7545943); TG(18:1(11Z)/22:5(7Z,10Z,13Z,16Z,19Z)/24:1(15Z)) (PMID 7545943); TG(18:1(11Z)/22:5(7Z,10Z,13Z,16Z,19Z)/18:2(9Z,12Z)) (PMID 7545943); TG(18:1(11Z)/22:5(7Z,10Z,13Z,16Z,19Z)/18:3(6Z,9Z,12Z)) (PMID 7545943); TG(18:1(11Z)/22:5(7Z,10Z,13Z,16Z,19Z)/20:2n6) (PMID 7545943); TG(18:1(11Z)/22:5(7Z,10Z,13Z,16Z,19Z)/20:3n6) (PMID 7545943); TG(18:1(11Z)/22:5(7Z,10Z,13Z,16Z,19Z)/20:4(5Z,8Z,11Z,14Z)) (PMID 7545943); TG(18:1(11Z)/22:5(7Z,10Z,13Z,16Z,19Z)/22:2(13Z,16Z)) (PMID 7545943); TG(18:1(11Z)/22:5(7Z,10Z,13Z,16Z,19Z)/22:4(7Z,10Z,13Z,16Z)) (PMID 7545943); TG(18:1(11Z)/22:5(7Z,10Z,13Z,16Z,19Z)/22:5(4Z,7Z,10Z,13Z,16Z)) (PMID 7545943); TG(18:1(11Z)/22:5(7Z,10Z,13Z,16Z,19Z)/18:3(9Z,12Z,15Z)) (PMID 7545943); TG(18:1(11Z)/22:5(7Z,10Z,13Z,16Z,19Z)/18:4(6Z,9Z,12Z,15Z)) (PMID 7545943); TG(18:1(11Z)/22:5(7Z,10Z,13Z,16Z,19Z)/20:4(8Z,11Z,14Z,17Z)) (PMID 7545943); TG(18:1(11Z)/22:5(7Z,10Z,13Z,16Z,19Z)/20:5(5Z,8Z,11Z,14Z,17Z)) (PMID 7545943); TG(18:1(11Z)/22:5(7Z,10Z,13Z,16Z,19Z)/22:5(7Z,10Z,13Z,16Z,19Z)) (PMID 7545943); TG(18:1(11Z)/22:5(7Z,10Z,13Z,16Z,19Z)/22:6(4Z,7Z,10Z,13Z,16Z,19Z)) (PMID 7545943); TG(18:1(11Z)/22:5(7Z,10Z,13Z,16Z,19Z)/O-18:0) (PMID 7545943); TG(18:1(11Z)/22:6(4Z,7Z,10Z,13Z,16Z,19Z)/18:1(11Z)) (PMID 7545943); TG(18:1(11Z)/22:6(4Z,7Z,10Z,13Z,16Z,19Z)/18:1(9Z)) (PMID 7545943); TG(18:1(11Z)/22:6(4Z,7Z,10Z,13Z,16Z,19Z)/20:1(11Z)) (PMID 7545943); TG(18:1(11Z)/22:6(4Z,7Z,10Z,13Z,16Z,19Z)/20:3(5Z,8Z,11Z)) (PMID 7545943); TG(18:1(11Z)/22:6(4Z,7Z,10Z,13Z,16Z,19Z)/22:1(13Z)) (PMID 7545943); TG(18:1(11Z)/22:6(4Z,7Z,10Z,13Z,16Z,19Z)/24:1(15Z)) (PMID 7545943); TG(18:1(11Z)/22:6(4Z,7Z,10Z,13Z,16Z,19Z)/18:2(9Z,12Z)) (PMID 7545943); TG(18:1(11Z)/22:6(4Z,7Z,10Z,13Z,16Z,19Z)/18:3(6Z,9Z,12Z)) (PMID 7545943); TG(18:1(11Z)/22:6(4Z,7Z,10Z,13Z,16Z,19Z)/20:2n6) (PMID 7545943); TG(18:1(11Z)/22:6(4Z,7Z,10Z,13Z,16Z,19Z)/20:3n6) (PMID 7545943); TG(18:1(11Z)/22:6(4Z,7Z,10Z,13Z,16Z,19Z)/20:4(5Z,8Z,11Z,14Z)) (PMID 7545943); TG(18:1(11Z)/22:6(4Z,7Z,10Z,13Z,16Z,19Z)/22:2(13Z,16Z)) (PMID 7545943); TG(18:1(11Z)/22:6(4Z,7Z,10Z,13Z,16Z,19Z)/22:4(7Z,10Z,13Z,16Z)) (PMID 7545943); TG(18:1(11Z)/22:6(4Z,7Z,10Z,13Z,16Z,19Z)/22:5(4Z,7Z,10Z,13Z,16Z)) (PMID 7545943); TG(18:1(11Z)/22:6(4Z,7Z,10Z,13Z,16Z,19Z)/18:3(9Z,12Z,15Z)) (PMID 7545943); TG(18:1(11Z)/22:6(4Z,7Z,10Z,13Z,16Z,19Z)/18:4(6Z,9Z,12Z,15Z)) (PMID 7545943); TG(18:1(11Z)/22:6(4Z,7Z,10Z,13Z,16Z,19Z)/20:4(8Z,11Z,14Z,17Z)) (PMID 7545943); TG(18:1(11Z)/22:6(4Z,7Z,10Z,13Z,16Z,19Z)/20:5(5Z,8Z,11Z,14Z,17Z)) (PMID 7545943); TG(18:1(11Z)/22:6(4Z,7Z,10Z,13Z,16Z,19Z)/22:5(7Z,10Z,13Z,16Z,19Z)) (PMID 7545943); TG(18:1(11Z)/22:6(4Z,7Z,10Z,13Z,16Z,19Z)/22:6(4Z,7Z,10Z,13Z,16Z,19Z)) (PMID 7545943); TG(18:1(11Z)/22:6(4Z,7Z,10Z,13Z,16Z,19Z)/O-18:0) (PMID 7545943); TG(18:1(11Z)/O-18:0/18:1(11Z)) (PMID 7545943); TG(18:1(11Z)/O-18:0/18:1(9Z)) (PMID 7545943); TG(18:1(11Z)/O-18:0/20:1(11Z)) (PMID 7545943); TG(18:1(11Z)/O-18:0/20:3(5Z,8Z,11Z)) (PMID 7545943); TG(18:1(11Z)/O-18:0/22:1(13Z)) (PMID 7545943); TG(18:1(11Z)/O-18:0/24:1(15Z)) (PMID 7545943); TG(18:1(11Z)/O-18:0/18:2(9Z,12Z)) (PMID 7545943); TG(18:1(11Z)/O-18:0/18:3(6Z,9Z,12Z)) (PMID 7545943); TG(18:1(11Z)/O-18:0/20:2n6) (PMID 7545943); TG(18:1(11Z)/O-18:0/20:3n6) (PMID 7545943); TG(18:1(11Z)/O-18:0/20:4(5Z,8Z,11Z,14Z)) (PMID 7545943); TG(18:1(11Z)/O-18:0/22:2(13Z,16Z)) (PMID 7545943); TG(18:1(11Z)/O-18:0/22:4(7Z,10Z,13Z,16Z)) (PMID 7545943); TG(18:1(11Z)/O-18:0/22:5(4Z,7Z,10Z,13Z,16Z)) (PMID 7545943); TG(18:1(11Z)/O-18:0/18:3(9Z,12Z,15Z)) (PMID 7545943); TG(18:1(11Z)/O-18:0/18:4(6Z,9Z,12Z,15Z)) (PMID 7545943); TG(18:1(11Z)/O-18:0/20:4(8Z,11Z,14Z,17Z)) (PMID 7545943); TG(18:1(11Z)/O-18:0/20:5(5Z,8Z,11Z,14Z,17Z)) (PMID 7545943); TG(18:1(11Z)/O-18:0/22:5(7Z,10Z,13Z,16Z,19Z)) (PMID 7545943); TG(18:1(11Z)/O-18:0/22:6(4Z,7Z,10Z,13Z,16Z,19Z)) (PMID 7545943); TG(18:1(9Z)/14:0/20:1(11Z)) (PMID 7545943); TG(18:1(9Z)/14:0/20:3(5Z,8Z,11Z)) (PMID 7545943); TG(18:1(9Z)/14:0/22:1(13Z)) (PMID 7545943); TG(18:1(9Z)/14:0/24:1(15Z)) (PMID 7545943); TG(18:1(9Z)/14:0/18:3(6Z,9Z,12Z)) (PMID 7545943); TG(18:1(9Z)/14:0/20:2n6) (PMID 7545943); TG(18:1(9Z)/14:0/20:3n6) (PMID 7545943); TG(18:1(9Z)/14:0/22:2(13Z,16Z)) (PMID 7545943); TG(18:1(9Z)/14:0/22:4(7Z,10Z,13Z,16Z)) (PMID 7545943); TG(18:1(9Z)/14:0/22:5(4Z,7Z,10Z,13Z,16Z)) (PMID 7545943); TG(18:1(9Z)/14:0/18:3(9Z,12Z,15Z)) (PMID 7545943); TG(18:1(9Z)/14:0/18:4(6Z,9Z,12Z,15Z)) (PMID 7545943); TG(18:1(9Z)/14:0/20:4(8Z,11Z,14Z,17Z)) (PMID 7545943); TG(18:1(9Z)/14:0/20:5(5Z,8Z,11Z,14Z,17Z)) (PMID 7545943); TG(18:1(9Z)/14:0/22:5(7Z,10Z,13Z,16Z,19Z)) (PMID 7545943); TG(18:1(9Z)/14:0/22:6(4Z,7Z,10Z,13Z,16Z,19Z)) (PMID 7545943); TG(18:1(9Z)/14:0/O-18:0) (PMID 7545943); TG(18:1(9Z)/15:0/18:1(9Z)) (PMID 7545943); TG(18:1(9Z)/15:0/20:1(11Z)) (PMID 7545943); TG(18:1(9Z)/15:0/20:3(5Z,8Z,11Z)) (PMID 7545943); TG(18:1(9Z)/15:0/22:1(13Z)) (PMID 7545943); TG(18:1(9Z)/15:0/24:1(15Z)) (PMID 7545943); TG(18:1(9Z)/15:0/18:2(9Z,12Z)) (PMID 7545943); TG(18:1(9Z)/15:0/18:3(6Z,9Z,12Z)) (PMID 7545943); TG(18:1(9Z)/15:0/20:2n6) (PMID 7545943); TG(18:1(9Z)/15:0/20:3n6) (PMID 7545943); TG(18:1(9Z)/15:0/20:4(5Z,8Z,11Z,14Z)) (PMID 7545943); TG(18:1(9Z)/15:0/22:2(13Z,16Z)) (PMID 7545943); TG(18:1(9Z)/15:0/22:4(7Z,10Z,13Z,16Z)) (PMID 7545943); TG(18:1(9Z)/15:0/22:5(4Z,7Z,10Z,13Z,16Z)) (PMID 7545943); TG(18:1(9Z)/15:0/18:3(9Z,12Z,15Z)) (PMID 7545943); TG(18:1(9Z)/15:0/18:4(6Z,9Z,12Z,15Z)) (PMID 7545943); TG(18:1(9Z)/15:0/20:4(8Z,11Z,14Z,17Z)) (PMID 7545943); TG(18:1(9Z)/15:0/20:5(5Z,8Z,11Z,14Z,17Z)) (PMID 7545943); TG(18:1(9Z)/15:0/22:5(7Z,10Z,13Z,16Z,19Z)) (PMID 7545943); TG(18:1(9Z)/15:0/22:6(4Z,7Z,10Z,13Z,16Z,19Z)) (PMID 7545943); TG(18:1(9Z)/15:0/O-18:0) (PMID 7545943); TG(18:1(9Z)/16:0/18:1(9Z)) (PMID 7545943); TG(18:1(9Z)/16:0/20:1(11Z)) (PMID 7545943); TG(18:1(9Z)/16:0/20:3(5Z,8Z,11Z)) (PMID 7545943); TG(18:1(9Z)/16:0/22:1(13Z)) (PMID 7545943); TG(18:1(9Z)/16:0/24:1(15Z)) (PMID 7545943); TG(18:1(9Z)/16:0/18:2(9Z,12Z)) (PMID 7545943); TG(18:1(9Z)/16:0/18:3(6Z,9Z,12Z)) (PMID 7545943); TG(18:1(9Z)/16:0/20:3n6) (PMID 7545943); TG(18:1(9Z)/16:0/20:4(5Z,8Z,11Z,14Z)) (PMID 7545943); TG(18:1(9Z)/16:0/22:2(13Z,16Z)) (PMID 7545943); TG(18:1(9Z)/16:0/22:4(7Z,10Z,13Z,16Z)) (PMID 7545943); TG(18:1(9Z)/16:0/22:5(4Z,7Z,10Z,13Z,16Z)) (PMID 7545943); TG(18:1(9Z)/16:0/18:4(6Z,9Z,12Z,15Z)) (PMID 7545943); TG(18:1(9Z)/16:0/20:4(8Z,11Z,14Z,17Z)) (PMID 7545943); TG(18:1(9Z)/16:0/O-18:0) (PMID 7545943); TG(18:1(9Z)/18:0/18:1(9Z)) (PMID 7545943); TG(18:1(9Z)/18:0/20:1(11Z)) (PMID 7545943); TG(18:1(9Z)/18:0/20:3(5Z,8Z,11Z)) (PMID 7545943); TG(18:1(9Z)/18:0/22:1(13Z)) (PMID 7545943); TG(18:1(9Z)/18:0/24:1(15Z)) (PMID 7545943); TG(18:1(9Z)/18:0/18:2(9Z,12Z)) (PMID 7545943); TG(18:1(9Z)/18:0/18:3(6Z,9Z,12Z)) (PMID 7545943); TG(18:1(9Z)/18:0/20:2n6) (PMID 7545943); TG(18:1(9Z)/18:0/20:3n6) (PMID 7545943); TG(18:1(9Z)/18:0/20:4(5Z,8Z,11Z,14Z)) (PMID 7545943); TG(18:1(9Z)/18:0/22:2(13Z,16Z)) (PMID 7545943); TG(18:1(9Z)/18:0/22:4(7Z,10Z,13Z,16Z)) (PMID 7545943); TG(18:1(9Z)/18:0/22:5(4Z,7Z,10Z,13Z,16Z)) (PMID 7545943); TG(18:1(9Z)/18:0/18:4(6Z,9Z,12Z,15Z)) (PMID 7545943); TG(18:1(9Z)/18:0/20:4(8Z,11Z,14Z,17Z)) (PMID 7545943); TG(18:1(9Z)/18:0/20:5(5Z,8Z,11Z,14Z,17Z)) (PMID 7545943); TG(18:1(9Z)/18:0/22:5(7Z,10Z,13Z,16Z,19Z)) (PMID 7545943); TG(18:1(9Z)/18:0/22:6(4Z,7Z,10Z,13Z,16Z,19Z)) (PMID 7545943); TG(18:1(9Z)/18:0/O-18:0) (PMID 7545943); TG(18:1(9Z)/20:0/18:1(9Z)) (PMID 7545943); TG(18:1(9Z)/20:0/20:3(5Z,8Z,11Z)) (PMID 7545943); TG(18:1(9Z)/20:0/22:1(13Z)) (PMID 7545943); TG(18:1(9Z)/20:0/24:1(15Z)) (PMID 7545943); TG(18:1(9Z)/20:0/18:2(9Z,12Z)) (PMID 7545943); TG(18:1(9Z)/20:0/18:3(6Z,9Z,12Z)) (PMID 7545943); TG(18:1(9Z)/20:0/20:2n6) (PMID 7545943); TG(18:1(9Z)/20:0/20:3n6) (PMID 7545943); TG(18:1(9Z)/20:0/22:2(13Z,16Z)) (PMID 7545943); TG(18:1(9Z)/20:0/22:4(7Z,10Z,13Z,16Z)) (PMID 7545943); TG(18:1(9Z)/20:0/22:5(4Z,7Z,10Z,13Z,16Z)) (PMID 7545943); TG(18:1(9Z)/20:0/18:3(9Z,12Z,15Z)) (PMID 7545943); TG(18:1(9Z)/20:0/18:4(6Z,9Z,12Z,15Z)) (PMID 7545943); TG(18:1(9Z)/20:0/20:4(8Z,11Z,14Z,17Z)) (PMID 7545943); TG(18:1(9Z)/20:0/20:5(5Z,8Z,11Z,14Z,17Z)) (PMID 7545943); TG(18:1(9Z)/20:0/22:5(7Z,10Z,13Z,16Z,19Z)) (PMID 7545943); TG(18:1(9Z)/20:0/22:6(4Z,7Z,10Z,13Z,16Z,19Z)) (PMID 7545943); TG(18:1(9Z)/20:0/O-18:0) (PMID 7545943); TG(18:1(9Z)/22:0/18:1(9Z)) (PMID 7545943); TG(18:1(9Z)/22:0/20:1(11Z)) (PMID 7545943); TG(18:1(9Z)/22:0/20:3(5Z,8Z,11Z)) (PMID 7545943); TG(18:1(9Z)/22:0/22:1(13Z)) (PMID 7545943); TG(18:1(9Z)/22:0/24:1(15Z)) (PMID 7545943); TG(18:1(9Z)/22:0/18:2(9Z,12Z)) (PMID 7545943); TG(18:1(9Z)/22:0/18:3(6Z,9Z,12Z)) (PMID 7545943); TG(18:1(9Z)/22:0/20:2n6) (PMID 7545943); TG(18:1(9Z)/22:0/20:3n6) (PMID 7545943); TG(18:1(9Z)/22:0/20:4(5Z,8Z,11Z,14Z)) (PMID 7545943); TG(18:1(9Z)/22:0/22:2(13Z,16Z)) (PMID 7545943); TG(18:1(9Z)/22:0/22:4(7Z,10Z,13Z,16Z)) (PMID 7545943); TG(18:1(9Z)/22:0/22:5(4Z,7Z,10Z,13Z,16Z)) (PMID 7545943); TG(18:1(9Z)/22:0/18:3(9Z,12Z,15Z)) (PMID 7545943); TG(18:1(9Z)/22:0/18:4(6Z,9Z,12Z,15Z)) (PMID 7545943); TG(18:1(9Z)/22:0/20:4(8Z,11Z,14Z,17Z)) (PMID 7545943); TG(18:1(9Z)/22:0/20:5(5Z,8Z,11Z,14Z,17Z)) (PMID 7545943); TG(18:1(9Z)/22:0/22:5(7Z,10Z,13Z,16Z,19Z)) (PMID 7545943); TG(18:1(9Z)/22:0/22:6(4Z,7Z,10Z,13Z,16Z,19Z)) (PMID 7545943); TG(18:1(9Z)/22:0/O-18:0) (PMID 7545943); TG(18:1(9Z)/24:0/18:1(9Z)) (PMID 7545943); TG(18:1(9Z)/24:0/20:1(11Z)) (PMID 7545943); TG(18:1(9Z)/24:0/20:3(5Z,8Z,11Z)) (PMID 7545943); TG(18:1(9Z)/24:0/22:1(13Z)) (PMID 7545943); TG(18:1(9Z)/24:0/24:1(15Z)) (PMID 7545943); TG(18:1(9Z)/24:0/18:2(9Z,12Z)) (PMID 7545943); TG(18:1(9Z)/24:0/18:3(6Z,9Z,12Z)) (PMID 7545943); TG(18:1(9Z)/24:0/20:2n6) (PMID 7545943); TG(18:1(9Z)/24:0/20:3n6) (PMID 7545943); TG(18:1(9Z)/24:0/20:4(5Z,8Z,11Z,14Z)) (PMID 7545943); TG(18:1(9Z)/24:0/22:2(13Z,16Z)) (PMID 7545943); TG(18:1(9Z)/24:0/22:4(7Z,10Z,13Z,16Z)) (PMID 7545943); TG(18:1(9Z)/24:0/22:5(4Z,7Z,10Z,13Z,16Z)) (PMID 7545943); TG(18:1(9Z)/24:0/18:3(9Z,12Z,15Z)) (PMID 7545943); TG(18:1(9Z)/24:0/18:4(6Z,9Z,12Z,15Z)) (PMID 7545943)